One subsystem of 56957.0 (lanl/friendlyNets), a genome-scale metabolic model of Thermus oshimai: 18 reactions and 18 genes.
The model file names no subsystems; reactions are grouped by the subsystem or pathway that their identifiers have in BiGG, VMH, KEGG or MetaCyc, so a group may be only a fragment of its pathway.

1. ATP:shikimate 3-phosphotransferase, EC 2.7.1.71
   Shikimate + ATP → 3-phosphoshikimate + ADP + H+  (cytosol)
   Genes: AFV75507.1

2. Phosphoenolpyruvate:3-phosphoshikimate 5-O-(1-carboxyvinyl)-transferase, EC 2.5.1.19
   Phosphoenolpyruvate + 3-phosphoshikimate ⇌ Phosphate + 5-O--1-Carboxyvinyl-3-phosphoshikimate  (cytosol)
   Genes: AFV76782.1

3. 5-O-(1-Carboxyvinyl)-3-phosphoshikimate phosphate-lyase (chorismate-forming), EC 4.2.3.5
   5-O--1-Carboxyvinyl-3-phosphoshikimate → Phosphate + Chorismate  (cytosol)
   Genes: AFV75508.1

4. Chorismate pyruvate-lyase (amino-accepting), EC 4.1.3.27
   L-Glutamine + Chorismate → Anthranilate + Pyruvate + L-Glutamate + H+  (cytosol)
   Genes: AFV76994.1 and AFV76993.1

5. N-(5-Phospho-D-ribosyl)anthranilate:pyrophosphate phosphoribosyl-transferase, EC 2.4.2.18
   Anthranilate + PRPP → PPi + H+ + N-5-phosphoribosyl-anthranilate  (cytosol)
   Genes: AFV76992.1

6. N-(5-Phospho-beta-D-ribosyl)anthranilate ketol-isomerase, EC 5.3.1.24
   N-5-phosphoribosyl-anthranilate ⇌ 1-(2-carboxyphenylamino)-1-deoxyribulose 5-phosphate  (cytosol)
   Genes: AFV75441.1

7. 1-(2-Carboxyphenylamino)-1-deoxy-D-ribulose-5-phosphate carboxy-lyase(cyclizing), EC 4.1.1.48
   H+ + 1-(2-carboxyphenylamino)-1-deoxyribulose 5-phosphate → H2O + CO2 + Indoleglycerol phosphate  (cytosol)
   Genes: AFV76223.1

8. (1S,2R)-1-C-(indol-3-yl)glycerol 3-phosphate D-glyceraldehyde-3-phosphate-lyase, EC 4.1.2.8, 4.2.1.20
   Indoleglycerol phosphate ⇌ Glyceraldehyde3-phosphate + indol  (cytosol)
   Genes: AFV75679.1 and AFV75680.1

9. L-serine hydro-lyase (adding indole; L-tryptophan-forming), EC 4.2.1.122, 4.2.1.20
   L-Serine + indol → L-Tryptophan + H2O  (cytosol)
   Genes: AFV75679.1 and AFV75680.1

10. Chorismate pyruvatemutase, EC 5.4.99.5
   Chorismate → Prephenate  (cytosol)
   Genes: AFV76614.1 or AFV76589.1 or AFV75669.1

11. Prephenate:NAD+ oxidoreductase(decarboxylating), EC 1.3.1.12
   Prephenate + NAD → p-hydroxyphenylpyruvate + NADH + CO2  (cytosol)
   Genes: AFV76782.1 or AFV75639.1

12. Prephenate:NADP+ oxidoreductase(decarboxylating), EC 1.3.1.13
   NADP + Prephenate → NADPH + CO2 + p-hydroxyphenylpyruvate  (cytosol)
   Genes: AFV75639.1

13. prephenate hydro-lyase (decarboxylating; phenylpyruvate-forming), EC 4.2.1.51, 4.2.1.91
   H+ + Prephenate → H2O + CO2 + Phenylpyruvate  (cytosol)
   Genes: AFV76614.1 or AFV75669.1

14. chorismate pyruvate-lyase (amino-accepting; anthranilate-forming), EC 4.1.3.27
   NH3 + Chorismate → H2O + Pyruvate + H+ + Anthranilate  (cytosol)
   Genes: AFV76994.1 and AFV76993.1

15. Shikimate:NADP+ 3-oxidoreductase, EC 1.1.1.25, 1.1.1.282
   NADP + Shikimate ⇌ 3-Dehydroshikimate + NADPH + H+  (cytosol)
   Genes: AFV75940.1

16. Phosphoenolpyruvate:D-erythrose-4-phosphate C-(1-carboxyvinyl)transferase (phosphate hydrolysing, 2-carboxy-2-oxoethyl-forming), EC 2.5.1.54, 4.1.2.15
   H2O + Phosphoenolpyruvate + D-Erythrose4-phosphate → Phosphate + DAHP  (cytosol)
   Genes: AFV75640.1 or AFV76614.1

17. 2-Dehydro-3-deoxy-D-arabino-heptonate 7-phosphate phosphate-lyase (cyclyzing), EC 4.2.3.4
   DAHP → 5-Dehydroquinate + Phosphate  (cytosol)
   Genes: AFV75506.1

18. 3-Dehydroquinate hydro-lyase, EC 4.2.1.10
   5-Dehydroquinate → H2O + 3-Dehydroshikimate  (cytosol)
   Genes: AFV75554.1

Subsystem: Phenylalanine, tyrosine and tryptophan biosynthesis